AGORA2 Staphylococcus aureus M0770: Methionine and cysteine metabolism
Organism: Staphylococcus aureus M0770
19 reactions and 20 genes.

reaction | equation | compartment | EC | gene rule | PMID
5MTHCYST: Methyltransferase | 5 Methyltetrahydropteroyltri L glutamate + S-Adenosyl-L-homocysteine + H+ <=> S-Adenosyl-L-methionine + Tetrahydropteroyltri L glutamate | cytosol | 2.1.1.- | U3E_RS11215 | -
AHCYSNS_r: S-adenosylhomocysteine nucleosidase reversible | S-Adenosyl-L-homocysteine + H2O <=> Adenine + S-Ribosyl-L-homocysteine | cytosol | 3.2.2.9 | U3E_RS17720 and U3E_RS17720 | -
RHCCE: S-ribosylhomocysteine cleavage enzyme | S-Ribosyl-L-homocysteine => 4,5-dihydroxy-2,3-pentanedione + L-homocysteine | cytosol | 4.4.1.21 | U3E_RS06530 | -
CYSTS: Cystathionine Beta-Synthase | L-homocysteine + L-serine => L-cystathionine + H2O | cytosol | 4.2.1.22 | 1158696.3.1450_8.peg or 1158696.3.1504_5.peg | -
CYSTGL: Cystathionine G-Lyase | L-cystathionine + H2O => 2-Oxobutanoate + L-cysteine + Ammonium | cytosol | 4.4.1.1 | U3E_RS11590 | -
SHSL4r: O-succinylhomoserine lyase (elimination), reversible | H2O + O-Succinyl-L-homoserine <=> 2-Oxobutanoate + H+ + Ammonium + Succinate | cytosol | 4.2.99.9 | U3E_RS11230 | -
SHSL1r: O-succinylhomoserine lyase reversible | L-cysteine + O-Succinyl-L-homoserine <=> L-cystathionine + H+ + Succinate | cytosol | 4.2.99.9 | U3E_RS11230 | -
CYSTL: cystathionine b-lyase | L-cystathionine + H2O => L-homocysteine + Ammonium + Pyruvate | cytosol | 4.4.1.8 | U3E_RS11225 | -
METS: Methionine Synthase | 5-Methyltetrahydrofolate + L-homocysteine => H+ + L-methionine + 5,6,7,8-Tetrahydrofolate | cytosol | 2.1.1.13 | - | -
METAT: Methionine Adenosyltransferase | ATP + H2O + L-methionine => S-Adenosyl-L-methionine + phosphate + Diphosphate | cytosol | 2.5.1.6 | U3E_RS04750 | -
METSOXR1r: L-methionine-S-oxide reductase, reversible | L-Methionine Sulfoxide + Reduced thioredoxin <=> H2O + L-methionine + Oxidized thioredoxin | cytosol | 1.8.4.13, 1.8.4.14 | U3E_RS16610 or U3E_RS09105 | -
CYSS3r: cysteine synthase (Thiosulfate) | O-Acetyl-L-serine + Reduced thioredoxin + thiosulfate(2-) <=> Acetate + L-cysteine + H+ + Sulfite + Oxidized thioredoxin | cytosol | 2.5.1.47 | U3E_RS11855 or U3E_RS09890 | -
CYSDS: Cysteine Desulfhydrase | L-cysteine + H2O => Hydrogen sulfide + Ammonium + Pyruvate | cytosol | 4.4.1.1 | U3E_RS11590 or U3E_RS11225 | -
CYSS: cysteine synthase | O-Acetyl-L-serine + Hydrogen sulfide => Acetate + L-cysteine + H+ | cytosol | 2.5.1.47 | 1158696.3.1450_8.peg or 1158696.3.1504_5.peg | -
METB1: O-Acetyl-L-homoserine succinate-lyase (adding cysteine) | O-Acetyl-L-homoserine + L-cysteine => Acetate + L-cystathionine + H+ | cytosol | 2.5.1.48 | 1158696.3.1374.peg | -
MTHPTGHM: 5 methyltetrahydropteroyltriglutamate homocysteine S methyltransferase | 5 Methyltetrahydropteroyltri L glutamate + L-homocysteine => L-methionine + Tetrahydropteroyltri L glutamate | cytosol | 2.1.1.14 | 1158696.3.1371_18.peg | -
HSERTA: homoserine O-trans-acetylase | Acetyl-CoA + L-homoserine <=> O-Acetyl-L-homoserine + CoA | cytosol | 2.3.1.31 | 1158696.3.1031.peg | -
SERATi: Serine acetyltransferase (EC 2.3.1.30) | Acetyl-CoA + L-serine => O-Acetyl-L-serine + CoA | cytosol | 2.3.1.30 | 1158696.3.1520_1.peg or 1158696.3.2420_3.peg | -
r0060: L-Serine Ammonia-Lyase Ec:4.3.1.17 | L-serine => Ammonium + Pyruvate | cytosol | 4.3.1.17 | U3E_RS08455 and U3E_RS08460 | -